glutaminyl-tRNAgln biosynthesis via transamidation in an organism or community that the file does not name
Subsystem of GCF_000203855.3_ASM20385v3_genomic (zimmmermann-kogadeeva-group/GEMsembler), a genome-scale metabolic model of an organism or community that the file does not name. It holds 3 reactions and 11 genes.

1. L-Glutamine amidohydrolase, EC 6.3.5.5, 2.7.2.9
   H2O + L-Glutamine → NH3 + L-Glutamate  (cytosol)
   Genes: ((NC_004567.2_2403829_2400656 or NC_004567.2_475637_472857) and (NC_004567.2_2404916_2403855 or NC_004567.2_1614576_1615628 or NC_004567.2_476697_475657) and NC_004567.2_2278635_2278012 and NC_004567.2_2427370_2426717 and NC_004567.2_2150897_2151541) or NC_004567.2_911315_909675 or NC_004567.2_2746814_2745060

2. L-Glutamate:tRNA(Glu) ligase (AMP-forming), EC 6.1.1.17
   ATP + L-Glutamate + tRNA-Glu → PPi + H+ + AMP + L-Glutamyl-tRNA-Glu  (cytosol)
   Genes: NC_004567.2_579551_581020

3. D-Glutamine amidohydrolase, EC 3.5.1.38, 3.5.1.2
   H2O + D-Glutamine → NH3 + D-Glutamate  (cytosol)
   Genes: NC_004567.2_2278635_2278012 and NC_004567.2_2427370_2426717 and NC_004567.2_2150897_2151541